# Pyruvate metabolism - Synechococcus sp. KORDI-100
KEGG pathway synk00620
Organism: Synechococcus sp. KORDI-100 (Prokaryotes > Bacteria > Cyanobacteriota > Synechococcus)
Projected from a reference pathway through KEGG orthologs, so not all of it need apply to this organism.
Class: Metabolism > Carbohydrate metabolism

[Pyruvate oxidation, pyruvate => acetyl-CoA (module M00307, complete in this genome)]
Step 1: Pyruvate + Thiamin diphosphate => 2-(alpha-Hydroxyethyl)thiamine diphosphate. Pyruvate + Thiamin diphosphate <=> 2-(alpha-Hydroxyethyl)thiamine diphosphate + CO2 (R00014, EC 1.2.4.1). Catalysed by pyruvate dehydrogenase E1 component subunit alpha: KR100_11685; pyruvate dehydrogenase E1 component subunit beta: KR100_09720.
Step 2: 2-(alpha-Hydroxyethyl)thiamine diphosphate + Enzyme N6-(lipoyl)lysine <=> [Dihydrolipoyllysine-residue acetyltransferase] S-acetyldihydrolipoyllysine + Thiamin diphosphate (R03270, EC 1.2.4.1). Catalysed by pyruvate dehydrogenase E1 component subunit alpha: KR100_11685; pyruvate dehydrogenase E1 component subunit beta: KR100_09720.
Step 3: [Dihydrolipoyllysine-residue acetyltransferase] S-acetyldihydrolipoyllysine <=> Acetyl-CoA + Enzyme N6-(dihydrolipoyl)lysine. Acetyl-CoA + Enzyme N6-(dihydrolipoyl)lysine <=> CoA + [Dihydrolipoyllysine-residue acetyltransferase] S-acetyldihydrolipoyllysine (R02569, EC 2.3.1.12). Catalysed by pyruvate dehydrogenase E2 component (dihydrolipoyllysine-residue acetyltransferase): KR100_12475.
  Alternative to steps 1-3: Pyruvate => Acetyl-CoA. Pyruvate + CoA + NAD+ <=> Acetyl-CoA + CO2 + NADH + H+ (R00209, EC 1.2.1.104). Catalysed by pyruvate dehydrogenase E1 component subunit alpha: KR100_11685; pyruvate dehydrogenase E1 component subunit beta: KR100_09720; dihydrolipoyl dehydrogenase: KR100_11735; pyruvate dehydrogenase E2 component (dihydrolipoyllysine-residue acetyltransferase): KR100_12475.
Step 4: Enzyme N6-(dihydrolipoyl)lysine <=> Enzyme N6-(lipoyl)lysine. Enzyme N6-(dihydrolipoyl)lysine + NAD+ <=> Enzyme N6-(lipoyl)lysine + NADH + H+ (R07618, EC 1.8.1.4). Catalysed by dihydrolipoyl dehydrogenase: KR100_11735.

[CAM (Crassulacean acid metabolism), dark (module M00168, complete in this genome)]
Step 1: Phosphoenolpyruvate + CO2 => Oxaloacetate. Orthophosphate + Oxaloacetate <=> H2O + Phosphoenolpyruvate + CO2 (R00345, EC 4.1.1.31). Catalysed by phosphoenolpyruvate carboxylase: KR100_03495.
Step 2: Oxaloacetate <=> (S)-Malate. (S)-Malate + NAD+ <=> Oxaloacetate + NADH + H+ (R00342, EC 1.1.1.37). Catalysed by malate dehydrogenase: KR100_02535.

[Further reactions]
  Acetyl phosphate <=> Acetate. ATP + Acetate <=> ADP + Acetyl phosphate (R00315, EC 2.7.2.1). Catalysed by acetate kinase: KR100_02055.
  Phosphoenolpyruvate => Pyruvate. ATP + Pyruvate <=> ADP + Phosphoenolpyruvate (R00200, EC 2.7.1.40). Catalysed by pyruvate kinase: KR100_01415, KR100_08400.
  Acetyl phosphate => Acetate. Acetyl phosphate + H2O <=> Acetate + Orthophosphate (R00317, EC 3.6.1.7). Catalysed by acylphosphatase: KR100_05950.
  Acetate <=> Acetyl adenylate. ATP + Acetate <=> Diphosphate + Acetyl adenylate (R00316, EC 6.2.1.1). Catalysed by acetyl-CoA synthetase: KR100_08060.
  Acetyl adenylate <=> Acetyl-CoA. Acetyl adenylate + CoA <=> AMP + Acetyl-CoA (R00236, EC 6.2.1.1). Catalysed by acetyl-CoA synthetase: KR100_08060.
  Acetyl-CoA => Malonyl-CoA. ATP + Acetyl-CoA + HCO3- <=> ADP + Orthophosphate + Malonyl-CoA (R00742, EC 6.4.1.2). Catalysed by acetyl-CoA carboxylase, biotin carboxylase subunit: KR100_14010; acetyl-CoA carboxylase carboxyl transferase subunit alpha: KR100_05375; acetyl-CoA carboxylase carboxyl transferase subunit beta: KR100_06255; acetyl-CoA carboxylase biotin carboxyl carrier protein: KR100_00975.
  Acetyl-CoA => alpha-Isopropylmalate. alpha-Isopropylmalate + CoA <=> Acetyl-CoA + 3-Methyl-2-oxobutanoic acid + H2O (R01213, EC 2.3.3.13). Catalysed by 2-isopropylmalate synthase: KR100_05850.
  Phosphoenolpyruvate => Pyruvate. Nucleoside triphosphate + Pyruvate <=> NDP + Phosphoenolpyruvate (R02320, EC 2.7.1.40). Catalysed by pyruvate kinase: KR100_01415, KR100_08400.
  (S)-Malate <=> Fumarate. (S)-Malate <=> Fumarate + H2O (R01082, EC 4.2.1.2). Catalysed by fumarate hydratase, class II: KR100_15345.
  (S)-Malate <=> Oxaloacetate. (S)-Malate + FAD <=> Oxaloacetate + FADH2 (R01257, EC 1.1.5.4). Catalysed by malate dehydrogenase (quinone): KR100_12200.
  Acetaldehyde <=> Acetate. Acetaldehyde + NAD+ + H2O <=> Acetate + NADH + H+ (R00710, EC 1.2.1.3). Catalysed by aldehyde dehydrogenase (NAD+): KR100_03955.
  (R)-S-Lactoylglutathione => (R)-Lactate. (R)-S-Lactoylglutathione + H2O <=> Glutathione + (R)-Lactate (R01736, EC 3.1.2.6). Catalysed by hydroxyacylglutathione hydrolase: KR100_11285.
  (R)-S-Lactoylglutathione <=> Methylglyoxal. (R)-S-Lactoylglutathione <=> Glutathione + Methylglyoxal (R02530, EC 4.4.1.5). Catalysed by lactoylglutathione lyase: KR100_15285.

[Compounds on the reference map, across all species]
Pyruvate; Acetyl-CoA; Acetate; Oxaloacetate; Succinate; Formate; Thiamin diphosphate; Phosphoenolpyruvate; Malonyl-CoA; Acetaldehyde; Fumarate; (S)-Malate; (S)-Lactate; Acetyl phosphate; (R)-Lactate; Acetoacetyl-CoA; (S)-Lactaldehyde; Ethanol; Methylglyoxal; (R)-Lactaldehyde; (R)-2-Hydroxybutane-1,2,4-tricarboxylate; (R)-2-Ethylmalate; alpha-Isopropylmalate; Acetylenedicarboxylate; (R)-S-Lactoylglutathione; 2-Hydroxyethylenedicarboxylate; 2-(alpha-Hydroxyethyl)thiamine diphosphate; Acetyl adenylate; 2-Propylmalate; Enzyme N6-(lipoyl)lysine; Enzyme N6-(dihydrolipoyl)lysine; [Dihydrolipoyllysine-residue acetyltransferase] S-acetyldihydrolipoyllysine

[Modules complete in this genome]
  CAM (Crassulacean acid metabolism), dark (M00168)
  Pyruvate oxidation, pyruvate => acetyl-CoA (M00307)

[Related pathways]
  Glycolysis / Gluconeogenesis; Citrate cycle (TCA cycle); Fatty acid biosynthesis; Alanine, aspartate and glutamate metabolism; Glycine, serine and threonine metabolism; Valine, leucine and isoleucine biosynthesis; Lysine biosynthesis; Glyoxylate and dicarboxylate metabolism; Propanoate metabolism; Butanoate metabolism; Nicotinate and nicotinamide metabolism
